A KEGG organism pathway
Organism: Desulfoglaeba alkanexedens (Prokaryotes > Bacteria > Thermodesulfobacteriota > Desulfoglaeba)
Projected from a reference pathway through KEGG orthologs, so not all of it need apply to this organism.

## Reaction sequence 1
(1) Acetyl-[acyl-carrier protein] + Malonyl-[acyl-carrier protein] => Acetoacetyl-[acp]. Acetyl-[acyl-carrier protein] + Malonyl-[acyl-carrier protein] <=> Acetoacetyl-[acp] + CO2 + Acyl-carrier protein (R04355, EC 2.3.1.179). Catalysed by 3-oxoacyl-[acyl-carrier-protein] synthase II: FDQ92_08985, fabF (FDQ92_10855).
(2) Acetoacetyl-[acp] => (3R)-3-Hydroxybutanoyl-[acyl-carrier protein]. (3R)-3-Hydroxybutanoyl-[acyl-carrier protein] + NADP+ <=> Acetoacetyl-[acp] + NADPH + H+ (R04533, EC 1.1.1.100). Catalysed by 3-oxoacyl-[acyl-carrier protein] reductase: FDQ92_08975, fabG (FDQ92_10860), FDQ92_10945.
(3) (3R)-3-Hydroxybutanoyl-[acyl-carrier protein] => But-2-enoyl-[acyl-carrier protein]. (3R)-3-Hydroxybutanoyl-[acyl-carrier protein] <=> But-2-enoyl-[acyl-carrier protein] + H2O (R04428, EC 4.2.1.59). Catalysed by 3-hydroxyacyl-[acyl-carrier-protein] dehydratase: FDQ92_08970, fabZ (FDQ92_13045).
(4) But-2-enoyl-[acyl-carrier protein] => Butyryl-[acp]. Butyryl-[acp] + NAD+ <=> But-2-enoyl-[acyl-carrier protein] + NADH + H+ (R04429, EC 1.3.1.9). Catalysed by enoyl-[acyl-carrier protein] reductase II: FDQ92_13165.
(5) Butyryl-[acp] + Malonyl-[acyl-carrier protein] => 3-Oxohexanoyl-[acp]. Butyryl-[acp] + Malonyl-[acyl-carrier protein] <=> 3-Oxohexanoyl-[acp] + CO2 + Acyl-carrier protein (R04952, EC 2.3.1.179). Catalysed by 3-oxoacyl-[acyl-carrier-protein] synthase II: FDQ92_08985, fabF.
(6) 3-Oxohexanoyl-[acp] => (3R)-3-Hydroxyhexanoyl-[acyl-carrier protein]. (3R)-3-Hydroxyhexanoyl-[acyl-carrier protein] + NADP+ <=> 3-Oxohexanoyl-[acp] + NADPH + H+ (R04953, EC 1.1.1.100). Catalysed by 3-oxoacyl-[acyl-carrier protein] reductase: FDQ92_08975, fabG, FDQ92_10945.
(7) (3R)-3-Hydroxyhexanoyl-[acyl-carrier protein] => trans-Hex-2-enoyl-[acp]. (3R)-3-Hydroxyhexanoyl-[acyl-carrier protein] <=> trans-Hex-2-enoyl-[acp] + H2O (R04954, EC 4.2.1.59). Catalysed by 3-hydroxyacyl-[acyl-carrier-protein] dehydratase: FDQ92_08970, fabZ.
(8) trans-Hex-2-enoyl-[acp] => Hexanoyl-[acp]. Hexanoyl-[acp] + NAD+ <=> trans-Hex-2-enoyl-[acp] + NADH + H+ (R04955, EC 1.3.1.9). Catalysed by enoyl-[acyl-carrier protein] reductase II: FDQ92_13165.
(9) Hexanoyl-[acp] + Malonyl-[acyl-carrier protein] => 3-Oxooctanoyl-[acp]. Hexanoyl-[acp] + Malonyl-[acyl-carrier protein] <=> 3-Oxooctanoyl-[acp] + CO2 + Acyl-carrier protein (R04957, EC 2.3.1.179). Catalysed by 3-oxoacyl-[acyl-carrier-protein] synthase II: FDQ92_08985, fabF.
(10) 3-Oxooctanoyl-[acp] => (3R)-3-Hydroxyoctanoyl-[acyl-carrier protein]. (3R)-3-Hydroxyoctanoyl-[acyl-carrier protein] + NADP+ <=> 3-Oxooctanoyl-[acp] + NADPH + H+ (R04536, EC 1.1.1.100). Catalysed by 3-oxoacyl-[acyl-carrier protein] reductase: FDQ92_08975, fabG, FDQ92_10945.
(11) (3R)-3-Hydroxyoctanoyl-[acyl-carrier protein] => trans-Oct-2-enoyl-[acp]. (3R)-3-Hydroxyoctanoyl-[acyl-carrier protein] <=> trans-Oct-2-enoyl-[acp] + H2O (R04537, EC 4.2.1.59). Catalysed by 3-hydroxyacyl-[acyl-carrier-protein] dehydratase: FDQ92_08970, fabZ.
(12) trans-Oct-2-enoyl-[acp] => Octanoyl-[acp]. Octanoyl-[acp] + NAD+ <=> trans-Oct-2-enoyl-[acp] + NADH + H+ (R04958, EC 1.3.1.9). Catalysed by enoyl-[acyl-carrier protein] reductase II: FDQ92_13165.
(13) Octanoyl-[acp] + Malonyl-[acyl-carrier protein] => 3-Oxodecanoyl-[acp]. Octanoyl-[acp] + Malonyl-[acyl-carrier protein] <=> 3-Oxodecanoyl-[acp] + CO2 + Acyl-carrier protein (R04960, EC 2.3.1.179). Catalysed by 3-oxoacyl-[acyl-carrier-protein] synthase II: FDQ92_08985, fabF.
(14) 3-Oxodecanoyl-[acp] => (3R)-3-Hydroxydecanoyl-[acyl-carrier protein]. (3R)-3-Hydroxydecanoyl-[acyl-carrier protein] + NADP+ <=> 3-Oxodecanoyl-[acp] + NADPH (R04534, EC 1.1.1.100). Catalysed by 3-oxoacyl-[acyl-carrier protein] reductase: FDQ92_08975, fabG, FDQ92_10945.
(15) (3R)-3-Hydroxydecanoyl-[acyl-carrier protein] => trans-Dec-2-enoyl-[acp]. (3R)-3-Hydroxydecanoyl-[acyl-carrier protein] <=> trans-Dec-2-enoyl-[acp] + H2O (R04535, EC 4.2.1.59). Catalysed by 3-hydroxyacyl-[acyl-carrier-protein] dehydratase: FDQ92_08970, fabZ.
(16) trans-Dec-2-enoyl-[acp] => Decanoyl-[acp]. Decanoyl-[acp] + NAD+ <=> trans-Dec-2-enoyl-[acp] + NADH + H+ (R04961, EC 1.3.1.9). Catalysed by enoyl-[acyl-carrier protein] reductase II: FDQ92_13165.
(17) Decanoyl-[acp] + Malonyl-[acyl-carrier protein] => 3-Oxododecanoyl-[acp]. Decanoyl-[acp] + Malonyl-[acyl-carrier protein] <=> 3-Oxododecanoyl-[acp] + CO2 + Acyl-carrier protein (R04963, EC 2.3.1.179). Catalysed by 3-oxoacyl-[acyl-carrier-protein] synthase II: FDQ92_08985, fabF.
(18) 3-Oxododecanoyl-[acp] => (3R)-3-Hydroxydodecanoyl-[acyl-carrier protein]. (3R)-3-Hydroxydodecanoyl-[acyl-carrier protein] + NADP+ <=> 3-Oxododecanoyl-[acp] + NADPH + H+ (R04964, EC 1.1.1.100). Catalysed by 3-oxoacyl-[acyl-carrier protein] reductase: FDQ92_08975, fabG, FDQ92_10945.
(19) (3R)-3-Hydroxydodecanoyl-[acyl-carrier protein] => trans-Dodec-2-enoyl-[acp]. (3R)-3-Hydroxydodecanoyl-[acyl-carrier protein] <=> trans-Dodec-2-enoyl-[acp] + H2O (R04965, EC 4.2.1.59). Catalysed by 3-hydroxyacyl-[acyl-carrier-protein] dehydratase: FDQ92_08970, fabZ.
(20) trans-Dodec-2-enoyl-[acp] => Dodecanoyl-[acyl-carrier protein]. Dodecanoyl-[acyl-carrier protein] + NAD+ <=> trans-Dodec-2-enoyl-[acp] + NADH + H+ (R04724, EC 1.3.1.9). Catalysed by enoyl-[acyl-carrier protein] reductase II: FDQ92_13165.
(21) Dodecanoyl-[acyl-carrier protein] + Malonyl-[acyl-carrier protein] => 3-Oxotetradecanoyl-[acp]. Dodecanoyl-[acyl-carrier protein] + Malonyl-[acyl-carrier protein] <=> 3-Oxotetradecanoyl-[acp] + CO2 + Acyl-carrier protein (R04726, EC 2.3.1.179). Catalysed by 3-oxoacyl-[acyl-carrier-protein] synthase II: FDQ92_08985, fabF.
(22) 3-Oxotetradecanoyl-[acp] => (3R)-3-Hydroxytetradecanoyl-[acyl-carrier protein]. (3R)-3-Hydroxytetradecanoyl-[acyl-carrier protein] + NADP+ <=> 3-Oxotetradecanoyl-[acp] + NADPH + H+ (R04566, EC 1.1.1.100). Catalysed by 3-oxoacyl-[acyl-carrier protein] reductase: FDQ92_08975, fabG, FDQ92_10945.
(23) (3R)-3-Hydroxytetradecanoyl-[acyl-carrier protein] => trans-Tetradec-2-enoyl-[acp]. (3R)-3-Hydroxytetradecanoyl-[acyl-carrier protein] <=> trans-Tetradec-2-enoyl-[acp] + H2O (R04568, EC 4.2.1.59). Catalysed by 3-hydroxyacyl-[acyl-carrier-protein] dehydratase: FDQ92_08970, fabZ.
(24) trans-Tetradec-2-enoyl-[acp] => Tetradecanoyl-[acp]. Tetradecanoyl-[acp] + NAD+ <=> trans-Tetradec-2-enoyl-[acp] + NADH + H+ (R04966, EC 1.3.1.9). Catalysed by enoyl-[acyl-carrier protein] reductase II: FDQ92_13165.
(25) Tetradecanoyl-[acp] + Malonyl-[acyl-carrier protein] => 3-Oxohexadecanoyl-[acp]. Tetradecanoyl-[acp] + Malonyl-[acyl-carrier protein] <=> 3-Oxohexadecanoyl-[acp] + CO2 + Acyl-carrier protein (R04968, EC 2.3.1.179). Catalysed by 3-oxoacyl-[acyl-carrier-protein] synthase II: FDQ92_08985, fabF.
(26) 3-Oxohexadecanoyl-[acp] => (3R)-3-Hydroxypalmitoyl-[acyl-carrier protein]. (3R)-3-Hydroxypalmitoyl-[acyl-carrier protein] + NADP+ <=> 3-Oxohexadecanoyl-[acp] + NADPH + H+ (R04543, EC 1.1.1.100). Catalysed by 3-oxoacyl-[acyl-carrier protein] reductase: FDQ92_08975, fabG, FDQ92_10945.
(27) (3R)-3-Hydroxypalmitoyl-[acyl-carrier protein] => trans-Hexadec-2-enoyl-[acp]. (3R)-3-Hydroxypalmitoyl-[acyl-carrier protein] <=> trans-Hexadec-2-enoyl-[acp] + H2O (R04544, EC 4.2.1.59). Catalysed by 3-hydroxyacyl-[acyl-carrier-protein] dehydratase: FDQ92_08970, fabZ.
(28) trans-Hexadec-2-enoyl-[acp] => Hexadecanoyl-[acp]. Hexadecanoyl-[acp] + NAD+ <=> trans-Hexadec-2-enoyl-[acp] + NADH + H+ (R04969, EC 1.3.1.9). Catalysed by enoyl-[acyl-carrier protein] reductase II: FDQ92_13165.

## Reaction sequence 2 (genes listed for only part of it)
(1) Palmitoyl-CoA => trans-Hexadec-2-enoyl-CoA. Palmitoyl-CoA + FAD <=> trans-Hexadec-2-enoyl-CoA + FADH2 (R01279, EC 1.3.8.7). Catalysed by acyl-CoA dehydrogenase: FDQ92_13290.
(2) trans-Hexadec-2-enoyl-CoA <=> (S)-3-Hydroxyhexadecanoyl-CoA. (S)-3-Hydroxyhexadecanoyl-CoA <=> trans-Hexadec-2-enoyl-CoA + H2O (R04738, EC 4.2.1.17). Catalysed by 3-hydroxyacyl-CoA dehydrogenase / enoyl-CoA hydratase / 3-hydroxybutyryl-CoA epimerase: FDQ92_13120.
(3) (S)-3-Hydroxyhexadecanoyl-CoA <=> 3-Oxopalmitoyl-CoA. (S)-3-Hydroxyhexadecanoyl-CoA + NAD+ <=> 3-Oxopalmitoyl-CoA + NADH + H+ (R04737, EC 1.1.1.35). Catalysed by 3-hydroxyacyl-CoA dehydrogenase / enoyl-CoA hydratase / 3-hydroxybutyryl-CoA epimerase: FDQ92_13120.
(4) 3-Oxopalmitoyl-CoA <=> Tetradecanoyl-CoA + Acetyl-CoA. Reaction R03991. No gene is listed for this step.
(5) Tetradecanoyl-CoA => trans-Tetradec-2-enoyl-CoA. Tetradecanoyl-CoA + FAD <=> trans-Tetradec-2-enoyl-CoA + FADH2 (R03990, EC 1.3.8.7). Catalysed by acyl-CoA dehydrogenase: FDQ92_13290.
(6) trans-Tetradec-2-enoyl-CoA <=> (S)-3-Hydroxytetradecanoyl-CoA. (S)-3-Hydroxytetradecanoyl-CoA <=> trans-Tetradec-2-enoyl-CoA + H2O (R04740, EC 4.2.1.17). Catalysed by 3-hydroxyacyl-CoA dehydrogenase / enoyl-CoA hydratase / 3-hydroxybutyryl-CoA epimerase: FDQ92_13120.
(7) (S)-3-Hydroxytetradecanoyl-CoA <=> 3-Oxotetradecanoyl-CoA. (S)-3-Hydroxytetradecanoyl-CoA + NAD+ <=> 3-Oxotetradecanoyl-CoA + NADH (R04739, EC 1.1.1.35). Catalysed by 3-hydroxyacyl-CoA dehydrogenase / enoyl-CoA hydratase / 3-hydroxybutyryl-CoA epimerase: FDQ92_13120.
(8) 3-Oxotetradecanoyl-CoA <=> Lauroyl-CoA + Acetyl-CoA. Reaction R03858. No gene is listed for this step.
(9) Lauroyl-CoA => 2-trans-Dodecenoyl-CoA. Lauroyl-CoA + FAD <=> 2-trans-Dodecenoyl-CoA + FADH2 (R03857, EC 1.3.8.7). Catalysed by acyl-CoA dehydrogenase: FDQ92_13290.
(10) 2-trans-Dodecenoyl-CoA <=> (S)-3-Hydroxydodecanoyl-CoA. (S)-3-Hydroxydodecanoyl-CoA <=> 2-trans-Dodecenoyl-CoA + H2O (R04170, EC 4.2.1.17). Catalysed by 3-hydroxyacyl-CoA dehydrogenase / enoyl-CoA hydratase / 3-hydroxybutyryl-CoA epimerase: FDQ92_13120.
(11) (S)-3-Hydroxydodecanoyl-CoA <=> 3-Oxododecanoyl-CoA. (S)-3-Hydroxydodecanoyl-CoA + NAD+ <=> 3-Oxododecanoyl-CoA + NADH + H+ (R04741, EC 1.1.1.35). Catalysed by 3-hydroxyacyl-CoA dehydrogenase / enoyl-CoA hydratase / 3-hydroxybutyryl-CoA epimerase: FDQ92_13120.
(12) 3-Oxododecanoyl-CoA <=> Decanoyl-CoA + Acetyl-CoA. Reaction R04742. No gene is listed for this step.
(13) Decanoyl-CoA => trans-Dec-2-enoyl-CoA. Decanoyl-CoA + FAD <=> trans-Dec-2-enoyl-CoA + FADH2 (R04754, EC 1.3.8.7). Catalysed by acyl-CoA dehydrogenase: FDQ92_13290.
(14) trans-Dec-2-enoyl-CoA <=> (S)-Hydroxydecanoyl-CoA. (S)-Hydroxydecanoyl-CoA <=> trans-Dec-2-enoyl-CoA + H2O (R04744, EC 4.2.1.17). Catalysed by 3-hydroxyacyl-CoA dehydrogenase / enoyl-CoA hydratase / 3-hydroxybutyryl-CoA epimerase: FDQ92_13120.
(15) (S)-Hydroxydecanoyl-CoA <=> 3-Oxodecanoyl-CoA. Reaction R04743. No gene is listed for this step.
(16) 3-Oxodecanoyl-CoA <=> Octanoyl-CoA + Acetyl-CoA. Reaction R03778. No gene is listed for this step.
(17) Octanoyl-CoA => trans-Oct-2-enoyl-CoA. Octanoyl-CoA + FAD <=> trans-Oct-2-enoyl-CoA + FADH2 (R03777, EC 1.3.8.7). Catalysed by acyl-CoA dehydrogenase: FDQ92_13290.
(18) trans-Oct-2-enoyl-CoA <=> (S)-3-Hydroxyoctanoyl-CoA. (S)-3-Hydroxyoctanoyl-CoA <=> trans-Oct-2-enoyl-CoA + H2O (R04746, EC 4.2.1.17). Catalysed by 3-hydroxyacyl-CoA dehydrogenase / enoyl-CoA hydratase / 3-hydroxybutyryl-CoA epimerase: FDQ92_13120.
(19) (S)-3-Hydroxyoctanoyl-CoA <=> 3-Oxooctanoyl-CoA. (S)-3-Hydroxyoctanoyl-CoA + NAD+ <=> 3-Oxooctanoyl-CoA + NADH + H+ (R04745, EC 1.1.1.35). Catalysed by 3-hydroxyacyl-CoA dehydrogenase / enoyl-CoA hydratase / 3-hydroxybutyryl-CoA epimerase: FDQ92_13120.
(20) 3-Oxooctanoyl-CoA <=> Hexanoyl-CoA + Acetyl-CoA. Reaction R04747. No gene is listed for this step.
(21) Hexanoyl-CoA => trans-Hex-2-enoyl-CoA. Hexanoyl-CoA + FAD <=> trans-Hex-2-enoyl-CoA + FADH2 (R04751, EC 1.3.8.7). Catalysed by acyl-CoA dehydrogenase: FDQ92_13290.
(22) trans-Hex-2-enoyl-CoA <=> (S)-Hydroxyhexanoyl-CoA. (S)-Hydroxyhexanoyl-CoA <=> trans-Hex-2-enoyl-CoA + H2O (R04749, EC 4.2.1.17). Catalysed by 3-hydroxyacyl-CoA dehydrogenase / enoyl-CoA hydratase / 3-hydroxybutyryl-CoA epimerase: FDQ92_13120.
(23) (S)-Hydroxyhexanoyl-CoA <=> 3-Oxohexanoyl-CoA. (S)-Hydroxyhexanoyl-CoA + NAD+ <=> 3-Oxohexanoyl-CoA + NADH + H+ (R04748, EC 1.1.1.35). Catalysed by 3-hydroxyacyl-CoA dehydrogenase / enoyl-CoA hydratase / 3-hydroxybutyryl-CoA epimerase: FDQ92_13120.
(24) 3-Oxohexanoyl-CoA <=> Butanoyl-CoA + Acetyl-CoA. Acetyl-CoA + Butanoyl-CoA <=> CoA + 3-Oxohexanoyl-CoA (R01177, EC 2.3.1.9). Catalysed by acetyl-CoA C-acetyltransferase: FDQ92_01695, FDQ92_11340, FDQ92_12280, FDQ92_12470, FDQ92_12475, FDQ92_13115, FDQ92_13940, FDQ92_14860.
(25) Butanoyl-CoA <=> Crotonoyl-CoA. Butanoyl-CoA + FAD <=> FADH2 + Crotonoyl-CoA (R01175, EC 1.3.8.7). Catalysed by acyl-CoA dehydrogenase: FDQ92_13290.
(26) Crotonoyl-CoA <=> (S)-3-Hydroxybutanoyl-CoA. (S)-3-Hydroxybutanoyl-CoA <=> Crotonoyl-CoA + H2O (R03026, EC 4.2.1.17). Catalysed by 3-hydroxyacyl-CoA dehydrogenase / enoyl-CoA hydratase / 3-hydroxybutyryl-CoA epimerase: FDQ92_13120.
(27) (S)-3-Hydroxybutanoyl-CoA <=> Acetoacetyl-CoA. (S)-3-Hydroxybutanoyl-CoA + NAD+ <=> Acetoacetyl-CoA + NADH + H+ (R01975, EC 1.1.1.35). Catalysed by 3-hydroxyacyl-CoA dehydrogenase / enoyl-CoA hydratase / 3-hydroxybutyryl-CoA epimerase: FDQ92_13120.
(28) Acetoacetyl-CoA <=> Acetyl-CoA. 2 Acetyl-CoA <=> CoA + Acetoacetyl-CoA (R00238, EC 2.3.1.9). Catalysed by acetyl-CoA C-acetyltransferase: FDQ92_01695, FDQ92_11340, FDQ92_12280, FDQ92_12470, FDQ92_12475, FDQ92_13115, FDQ92_13940, FDQ92_14860.

## Reaction sequence 3 (genes listed for only part of it)
(1) Acetyl-CoA => Malonyl-CoA. Reaction R00742. No gene is listed for this step.
(2) Malonyl-CoA => Malonyl-[acyl-carrier protein]. Malonyl-CoA + Acyl-carrier protein <=> CoA + Malonyl-[acyl-carrier protein] (R01626, EC 2.3.1.39). Catalysed by [acyl-carrier-protein] S-malonyltransferase: fabD (FDQ92_01585).
(3) From the substrate of step 1: Acetyl-CoA => Acetyl-[acyl-carrier protein]. Reaction R01624. No gene is listed for this step.
(4) Acetyl-[acyl-carrier protein] + Malonyl-[acyl-carrier protein] => Acetoacetyl-[acp]. Reaction R04355 (FDQ92_08985, fabF), as in step 1 of reaction sequence 1.
Alternative to steps 3-4: Acetyl-CoA + Malonyl-[acyl-carrier protein] => Acetoacetyl-[acp]. Acetyl-CoA + Malonyl-[acyl-carrier protein] <=> Acetoacetyl-[acp] + CoA + CO2 (R10707, EC 2.3.1.180). Catalysed by 3-oxoacyl-[acyl-carrier-protein] synthase III: FDQ92_10950.

## Further reactions
Hexadecanoic acid => Palmitoyl-CoA. ATP + Hexadecanoic acid + CoA <=> AMP + Palmitoyl-CoA + Diphosphate (R01280, EC 6.2.1.3). Catalysed by long-chain-fatty-acid---CoA ligase: FDQ92_06665, FDQ92_10925.
Hexadecanoyl-[acp] => 3-Oxostearoyl-[acp]. Hexadecanoyl-[acp] + Malonyl-[acyl-carrier protein] <=> 3-Oxostearoyl-[acp] + Acyl-carrier protein + CO2 (R07762, EC 2.3.1.179). Catalysed by 3-oxoacyl-[acyl-carrier-protein] synthase II: FDQ92_08985, fabF.
3-Oxostearoyl-[acp] => (3R)-3-Hydroxyoctadecanoyl-[acyl-carrier protein]. 3-Oxostearoyl-[acp] + NADPH + H+ <=> (3R)-3-Hydroxyoctadecanoyl-[acyl-carrier protein] + NADP+ (R07763, EC 1.1.1.100). Catalysed by 3-oxoacyl-[acyl-carrier protein] reductase: FDQ92_08975, fabG, FDQ92_10945.
(3R)-3-Hydroxyoctadecanoyl-[acyl-carrier protein] => (2E)-Octadecenoyl-[acp]. (3R)-3-Hydroxyoctadecanoyl-[acyl-carrier protein] <=> (2E)-Octadecenoyl-[acp] + H2O (R07764, EC 2.3.1.-, 4.2.1.-). Catalysed by 3-hydroxyacyl-[acyl-carrier-protein] dehydratase: FDQ92_08970, fabZ.
(2E)-Octadecenoyl-[acp] => Octadecanoyl-[acyl-carrier protein]. (2E)-Octadecenoyl-[acp] + NADH + H+ <=> Octadecanoyl-[acyl-carrier protein] + NAD+ (R07765, EC 1.3.1.9). Catalysed by enoyl-[acyl-carrier protein] reductase II: FDQ92_13165.

The pathway described above: Fatty acid metabolism - Desulfoglaeba alkanexedens
KEGG pathway dax01212
Class: Pathway map

## Modules complete in this genome
beta-Oxidation, acyl-CoA synthesis (M00086)
Fatty acid biosynthesis, elongation (M00083)

## Related pathways
Citrate cycle (TCA cycle)
